AGORA2 Campylobacter jejuni subsp jejuni xy259: Fructose and mannose metabolism
Organism: Campylobacter jejuni subsp jejuni xy259
5 reactions and 7 genes.

1. D-Fructose 1-Phosphate D-Glyceraldehyde-3-Phosphate-Lyase (FBA2), EC 4.1.2.13
   D-Fructose 1-phosphate <=> Dihydroxyacetone phosphate + D-Glyceraldehyde  (cytosol)
   Genes: CJMHH1_RS00165

2. GDP-L-Fucose Synthase (GFUCS), EC 1.1.1.271
   GDP-4-dehydro-6-deoxy-alpha-D-mannose(2-) + H+ + NADPH => GDP-L-fucose(2-) + NADP+  (cytosol)
   Genes: CJMHH1_RS03905

3. Phosphomannomutase (PMANM), EC 5.4.2.8
   D-Mannose 1-phosphate <=> D-Mannose 6-phosphate  (cytosol)
   Genes: CJMHH1_RS08060

4. salicylaldehyde:NAD+ oxidoreductase (SCALDOR)
   H2O + NAD+ + Salicylaldehyde <=> 2 H+ + NADH + Salicylic acid, o-Hydroxybenzoic acid  (cytosol)
   Genes: WP_002852931.1 or CJMHH1_RS05595

5. xylose isomerase (XYLI2), EC 5.3.1.5
   D-glucose <=> D-Fructose  (cytosol)
   Genes: CJMHH1_RS09235 or WP_002855462.1